One subsystem of Generated by homology with MetaCyc database (JunGeng/Microbiota-D3), a genome-scale metabolic model of Limosilactobacillus fermentum IFO 3956: 3 reactions and 2 genes.

1. formate--tetrahydrofolate ligase;formate:tetrahydrofolate ligase;formyltetrahydrofolate synthetase;formate:tetrahydropteroylpolyglutamate ligase;formate-tetrahydrofolate ligase, EC 6.3.4.3
   ATP + formate + H4PteGlun <=> ADP + FORMYL-THF-GLU-N + phosphate  (system)
   Genes: WP_012390743.1

2. methenyl tetrahydrofolate cyclohydrolase;methenyltetrahydrofolate cyclohydrolase;5,10-methenyltetrahydrofolate 5-hydrolase (decyclizing);5,10-methenyl-tetrahydropteroyl-[gamma-Glu] 5-hydrolase (decyclizing), EC 3.5.4.9
   5-10-METHENYL-THF-GLU-N + H2O <=> FORMYL-THF-GLU-N + H+  (system)
   Genes: folD

3. NADP-dependent methylene tetrahydrofolate dehydrogenase;NADP+-dependent methylenetetrahydrofolate dehydrogenase;NADP-dependent methylenetetrahydrofolate dehydrogenase;5,10-methylenetetrahydrofolate:NADP+ oxidoreductase, EC 1.5.1.5
   (-)CH2H4folate + NADP+ <=> 5-10-METHENYL-THF-GLU-N + NADPH  (system)
   Genes: folD

Subsystem: reductive acetyl coenzyme A pathway I (homoacetogenic bacteria)